Lysine degradation in Rubrobacter xylanophilus
Subsystem of 49319.0 (lanl/friendlyNets), a genome-scale metabolic model of Rubrobacter xylanophilus. It holds 4 reactions and 4 genes.
The model file names no subsystems; reactions are grouped by the subsystem or pathway that their identifiers have in BiGG, VMH, KEGG or MetaCyc, so a group may be only a fragment of its pathway.

1. glutarate-semialdehyde:NAD+ oxidoreductase, EC 1.2.1.20
   5-Oxopentanoate + H2O + NAD => Glutarate + NADH + 2 H+  (cytosol)
   Genes: WP_143527853.1 or WP_143528742.1

2. L-lysine,NADPH:oxygen oxidoreductase (6-hydroxylating), EC 1.14.13.59
   L-Lysine + NADPH + O2 => N6-Hydroxy-L-lysine + H2O + NADP  (cytosol)
   Genes: WP_143528891.1

3. Acetyl-CoA:N6-hydroxy-L-lysine 6-acetyltransferase, EC 2.3.1.102
   Acetyl-CoA + N6-Hydroxy-L-lysine => N6-Acetyl-N6-hydroxylysine + CoA  (cytosol)
   Genes: WP_244299777.1

4. 6-Amino-2-oxohexanoate cyclation
   2-Oxo-6-aminocaproate => delta1-Piperideine-2-carboxylate + H2O + H+  (cytosol)

Genes: WP_143527853.1, WP_143528742.1, WP_143528891.1, WP_244299777.1